Sulfur metabolism in Escherichia coli O104 H4 str C227 11
Subsystem of AGORA2 Escherichia coli O104 H4 str C227 11, a genome-scale metabolic model of Escherichia coli O104 H4 str C227 11, version 2.01. It holds 13 reactions and 21 genes.

1. S-Alkyl-L-cysteine S-oxide alkyl-sulfenate-lyase (ACOASL)
   S-Alkyl-L-cysteine S-oxide ⇌ 2-aminoacrylic acid + Alkyl sulfenate  (cytosol)
   Genes: C22711_RS14940 or WP_001315867.1

2. Adenosine phosphosulfate reductase (Menaquinol) (APSRmq), EC 1.8.4.8
   Menaquinol 8 + Phosphoadenosine phosphosulfate → 2 proton + Menaquinone 8 + adenosine 3,5-bismonophosphate(4-) + Sulfite  (cytosol)
   Genes: 1048254.3.1697_12.peg

3. sulfite reductase (NADPH2) (SULRi), EC 1.8.1.2
   5 proton + 3 Nicotinamide adenine dinucleotide phosphate - reduced + Sulfite → 3 Water + Hydrogen sulfide + 3 Nicotinamide adenine dinucleotide phosphate  (cytosol)
   Genes: 1048254.3.1698_14.peg or 1048254.3.1699_15.peg

4. Thiosulfate thiol sulfurtransferase (TSULST)
   2 Reduced glutathione + thiosulfate(2-) ⇌ Oxidized glutathione + Hydrogen sulfide + Sulfite  (cytosol)
   Genes: WP_000144575.1

5. Thiosulfate Sulfurtransferase (THSFST), EC 2.8.1.1
   hydrogen cyanide + thiosulfate(2-) ⇌ proton + Sulfite + thiocyanate  (cytosol)
   Genes: C22711_RS18775

6. thiol-containing-reductant:hydroperoxide oxidoreductase (H2O2OR)
   2 Aryl thiol + Hydroperoxide ⇌ Water + alcohol + Oxidized thiol-containing reductant (R-S-S-R)  (cytosol)
   Genes: WP_001068682.1

7. S-Methyl-3-phospho-1-thio-D-glycerate phosphohydrolase (MPTGPH)
   Water + S-Methyl-3-phospho-1-thio-D-glycerate ⇌ proton + S-Methyl-1-thio-D-glycerate + hydrogenphosphate  (cytosol)
   Genes: WP_000032688.1 or C22711_RS18550

8. Sulfoacetaldehyde acetyltransferase (SACALDACT), EC 2.3.3.15
   hydrogenphosphate + Sulfoacetaldehyde → Acetyl phosphate + proton + Sulfite  (cytosol)
   Genes: C22711_RS24800 or WP_001285908.1

9. Sulfate adenyltransferase (SADT2), EC 2.7.7.4
   ATP + GTP + Water + sulfate → 5-adenylyl sulfate(2-) + GDP + hydrogenphosphate + Diphosphate  (cytosol)
   Genes: (C22711_RS20360 or WP_000372108.1) and C22711_RS20355

10. Taurine dioxygenase (TAUDO), EC 1.14.11.17
   2-Oxoglutarate + O2 + Taurine → Aminoacetaldehyde + Carbon dioxide + proton + Sulfite + Succinate  (cytosol)
   Genes: C22711_RS24970

11. FMN-dependent monooxygenase taurine (TFMO2)
   Reduced FMN + O2 + Taurine → Aminoacetaldehyde + FMN + Water + proton + Sulfite  (cytosol)
   Genes: C22711_RS06165 or WP_000055996.1

12. AMP,sulfite:thioredoxin-disulfide oxidoreductase(adenosine-5-phosphosulfate-forming) (PAAMOR), EC 1.8.4.10
   Water + Phosphoadenosine phosphosulfate + Reduced thioredoxin → AMP + 2 proton + hydrogenphosphate + Sulfite + Oxidized thioredoxin  (cytosol)
   Genes: C22711_RS20425 and unknown gene

13. Thioredoxin reductase (EC 1.8.1.9) (TRDRr)
   proton + Nicotinamide adenine dinucleotide phosphate - reduced + Oxidized thioredoxin ⇌ Nicotinamide adenine dinucleotide phosphate + Reduced thioredoxin  (cytosol)
   Genes: C22711_RS05905 or WP_000537418.1

Genes: C22711_RS14940, WP_001315867.1, 1048254.3.1697_12.peg, WP_001068682.1, WP_000032688.1, C22711_RS18550, C22711_RS20425, C22711_RS24800, WP_001285908.1, C22711_RS20360, WP_000372108.1, C22711_RS20355, 1048254.3.1698_14.peg, 1048254.3.1699_15.peg, C22711_RS24970, C22711_RS06165, WP_000055996.1, C22711_RS18775, C22711_RS05905, WP_000537418.1, WP_000144575.1